568814.3 (emmamglass/PATHGENN): D-Alanine metabolism
Organism: Streptococcus suis BM407
3 reactions and 6 genes.
The model file names no subsystems; reactions are grouped by the subsystem or pathway that their identifiers have in BiGG, VMH, KEGG or MetaCyc, so a group may be only a fragment of its pathway.
Gene identifiers with a prefix, such as ckp:ckrop_1741, appear to be sequence matches in KEGG and can belong to other species.

- L-Alanine ⇌ D-Alanine in the cytosol. ALAR (EC 5.1.1.1), encoded by ckp:ckrop_1741 or ssb:SSUBM407_1686.
- D-Alanine + (Ribitol phosphate)n + ATP ⇌ O-D-Alanyl-poly(ribitol phosphate) + PPi + AMP + H+ in the cytosol. D-Alanine:poly(ribitol phosphate) ligase (AMP-forming) (EC 6.1.1.13), encoded by ssb:SSUBM407_1228 or ssb:SSUBM407_1226.
- ATP + 2 D-Alanine → ADP + Phosphate + H+ + Ala-Ala in the cytosol. ALAALAr (EC 6.3.2.4), encoded by ssb:SSUBM407_0477 or ssb:SSUBM407_0605.